Nitrogen metabolism in Geobacillus stearothermophilus ATCC 7953
Subsystem of AGORA 1.03 Geobacillus stearothermophilus ATCC 7953, a genome-scale metabolic model of Geobacillus stearothermophilus ATCC 7953. It holds 5 reactions and 14 genes.

1. nitric oxide dioxygenase, EC 1.14.12.17
   Nicotinamide adenine dinucleotide - reduced + 2 Nitric oxide + 2 O2 => proton + Nicotinamide adenine dinucleotide + 2 Nitrate  (cytosol)
   Genes: g.241233.CDS.51

2. Nitrate reductase (Ubiquinol-8)
   2 proton [cytosol] + Nitrate [cytosol] + Ubiquinol-8 [cytosol] => Water [cytosol] + 2 proton [extracellular space] + Nitrite [cytosol] + Ubiquinone-8 [cytosol]
   Genes: (g.241233.CDS.1924 or g.241233.CDS.2894) or ((g.241233.CDS.969 or g.241233.CDS.2567) and (g.241233.CDS.2031 or g.241233.CDS.1753) and (g.241233.CDS.1177 or g.241233.CDS.1950) and (g.241233.CDS.1002 or g.241233.CDS.2385))

3. Reduced azurin oxygen oxidoreductase
   Water + Nitric oxide + Oxidized azurin <=> 2 proton + Nitrite + Reduced azurin  (cytosol)
   Genes: g.241233.CDS.1312 or g.241233.CDS.2963

4. Nitrate reductase (Menaquinol-8)
   2 proton [cytosol] + Menaquinol 8 [cytosol] + Nitrate [cytosol] => Water [cytosol] + 2 proton [extracellular space] + Menaquinone 8 [cytosol] + Nitrite [cytosol]
   Genes: g.241233.CDS.2086 or (g.241233.CDS.1924 or g.241233.CDS.2894) or ((g.241233.CDS.1177 or g.241233.CDS.1950) and (g.241233.CDS.1002 or g.241233.CDS.2385) and (g.241233.CDS.969 or g.241233.CDS.2567) and (g.241233.CDS.1753 or g.241233.CDS.2031))

5. nitric oxide dioxygenase, EC 1.14.12.17
   Nicotinamide adenine dinucleotide phosphate - reduced + 2 Nitric oxide + 2 O2 => proton + Nicotinamide adenine dinucleotide phosphate + 2 Nitrate  (cytosol)
   Genes: g.241233.CDS.51